A KEGG organism pathway
Organism: Salmonella enterica subsp. enterica serovar Agona SL483 (Prokaryotes > Bacteria > Enterobacteria > Salmonella)
Projected from a reference pathway through KEGG orthologs, so not all of it need apply to this organism.

[Reaction sequence 1 (genes listed for only part of it)]
Step 1: GTP => Formamidopyrimidine nucleoside triphosphate. GTP + H2O <=> Formamidopyrimidine nucleoside triphosphate (R00428, EC 3.5.4.16). Catalysed by GTP cyclohydrolase IA: folE (SeAg_B2339).
Step 2: Formamidopyrimidine nucleoside triphosphate => 2,5-Diaminopyrimidine nucleoside triphosphate. Formamidopyrimidine nucleoside triphosphate + H2O <=> 2,5-Diaminopyrimidine nucleoside triphosphate + Formate (R05046, EC 3.5.4.16). Catalysed by GTP cyclohydrolase IA: folE.
Step 3: 2,5-Diaminopyrimidine nucleoside triphosphate <=> 2,5-Diamino-6-(5'-triphosphoryl-3',4'-trihydroxy-2'-oxopentyl)-amino-4-oxopyrimidine (R05048, EC 3.5.4.16). Catalysed by GTP cyclohydrolase IA: folE.
Step 4: 2,5-Diamino-6-(5'-triphosphoryl-3',4'-trihydroxy-2'-oxopentyl)-amino-4-oxopyrimidine => 7,8-Dihydroneopterin 3'-triphosphate. 7,8-Dihydroneopterin 3'-triphosphate + H2O <=> 2,5-Diamino-6-(5'-triphosphoryl-3',4'-trihydroxy-2'-oxopentyl)-amino-4-oxopyrimidine (R04639, EC 3.5.4.16). Catalysed by GTP cyclohydrolase IA: folE.
Step 5: 7,8-Dihydroneopterin 3'-triphosphate => Dihydroneopterin phosphate. 7,8-Dihydroneopterin 3'-triphosphate + H2O <=> Dihydroneopterin phosphate + Diphosphate (R04638, EC 3.6.1.67). Catalysed by dihydroneopterin triphosphate diphosphatase: nudB (SeAg_B1223).
Step 6: Dihydroneopterin phosphate => 7,8-Dihydroneopterin. Reaction R04621. No gene is listed for this step.
Step 7: 7,8-Dihydroneopterin => 6-(Hydroxymethyl)-7,8-dihydropterin. 7,8-Dihydroneopterin <=> Glycolaldehyde + 6-(Hydroxymethyl)-7,8-dihydropterin (R03504, EC 4.1.2.25). Catalysed by 7,8-dihydroneopterin aldolase/epimerase/oxygenase: folB (SeAg_B3392).
Step 8: 6-(Hydroxymethyl)-7,8-dihydropterin => 6-Hydroxymethyl-7,8-dihydropterin diphosphate. ATP + 6-(Hydroxymethyl)-7,8-dihydropterin <=> AMP + 6-Hydroxymethyl-7,8-dihydropterin diphosphate (R03503, EC 2.7.6.3). Catalysed by 2-amino-4-hydroxy-6-hydroxymethyldihydropteridine diphosphokinase: folK (SeAg_B0217).
Step 9: From the product of step 7: 6-(Hydroxymethyl)-7,8-dihydropterin => Dihydropteroate. 6-(Hydroxymethyl)-7,8-dihydropterin + 4-Aminobenzoate <=> Dihydropteroate + H2O (R03066, EC 2.5.1.15). Catalysed by dihydropteroate synthase: folP (SeAg_B3484).
Step 10: From the product of step 8: 6-Hydroxymethyl-7,8-dihydropterin diphosphate => Dihydropteroate. 6-Hydroxymethyl-7,8-dihydropterin diphosphate + 4-Aminobenzoate <=> Diphosphate + Dihydropteroate (R03067, EC 2.5.1.15). Catalysed by dihydropteroate synthase: folP.
Step 11: Dihydropteroate => Dihydrofolate. ATP + Dihydropteroate + L-Glutamate <=> ADP + Orthophosphate + Dihydrofolate (R02237, EC 6.3.2.12, 6.3.2.17). Catalysed by dihydrofolate synthase / folylpolyglutamate synthase: folC (SeAg_B2507).
Step 12: Dihydrofolate <=> Tetrahydrofolate. Tetrahydrofolate + NAD+ <=> Dihydrofolate + NADH + H+ (R00936, EC 1.5.1.3). Catalysed by dihydrofolate reductase: folA (SeAg_B0096). Alternatively: Tetrahydrofolate + NADP+ <=> Dihydrofolate + NADPH + H+ (R00939, EC 1.5.1.3). Catalysed by dihydrofolate reductase: folA.

[Reaction sequence 2]
Step 1: GTP => Formamidopyrimidine nucleoside triphosphate. Reaction R00428 (folE), as in step 1 of reaction sequence 1.
Step 2: Formamidopyrimidine nucleoside triphosphate => 2,5-Diaminopyrimidine nucleoside triphosphate. Reaction R05046 (folE), as in step 2 of reaction sequence 1.
Step 3: 2,5-Diaminopyrimidine nucleoside triphosphate => 2,5-Diamino-6-(5'-triphosphoryl-3',4'-trihydroxy-2'-oxopentyl)-amino-4-oxopyrimidine. Reaction R05048 (folE), as in step 3 of reaction sequence 1.
Step 4: 2,5-Diamino-6-(5'-triphosphoryl-3',4'-trihydroxy-2'-oxopentyl)-amino-4-oxopyrimidine => 7,8-Dihydroneopterin 3'-triphosphate. Reaction R04639 (folE), as in step 4 of reaction sequence 1.
Step 5: 7,8-Dihydroneopterin 3'-triphosphate => 6-Carboxy-5,6,7,8-tetrahydropterin. 7,8-Dihydroneopterin 3'-triphosphate + H2O <=> 6-Carboxy-5,6,7,8-tetrahydropterin + Acetaldehyde + Triphosphate (R09959, EC 4.1.2.50). Catalysed by 6-pyruvoyltetrahydropterin/6-carboxytetrahydropterin synthase: queD (SeAg_B3079).
Step 6: 6-Carboxy-5,6,7,8-tetrahydropterin => 7-Carboxy-7-carbaguanine. 6-Carboxy-5,6,7,8-tetrahydropterin <=> 7-Carboxy-7-carbaguanine + Ammonia (R10002, EC 4.3.99.3). Catalysed by 7-carboxy-7-deazaguanine synthase: SeAg_B3084.
Step 7: 7-Carboxy-7-carbaguanine => 7-Cyano-7-carbaguanine. 2 ATP + Ammonia + 7-Carboxy-7-carbaguanine <=> 2 AMP + 2 Diphosphate + 7-Cyano-7-carbaguanine (R09978, EC 6.3.4.20). Catalysed by 7-cyano-7-deazaguanine synthase: SeAg_B0495.
Step 8: 7-Cyano-7-carbaguanine => 7-Aminomethyl-7-carbaguanine. 7-Aminomethyl-7-carbaguanine + 2 NADP+ <=> 7-Cyano-7-carbaguanine + 2 NADPH + 2 H+ (R07605, EC 1.7.1.13). Catalysed by 7-cyano-7-deazaguanine reductase: queF (SeAg_B3110).

[Further reactions]
* GTP => 2,5-Diamino-6-(5-phospho-D-ribosylamino)pyrimidin-4(3H)-one. GTP + 4 H2O <=> Formate + 2,5-Diamino-6-(5-phospho-D-ribosylamino)pyrimidin-4(3H)-one + 2 Orthophosphate (R00425, EC 3.5.4.25). Catalysed by GTP cyclohydrolase II: ribA (SeAg_B1438).
* 7,8-Dihydroneopterin 3'-triphosphate => 6-Pyruvoyltetrahydropterin. 7,8-Dihydroneopterin 3'-triphosphate <=> 6-Pyruvoyltetrahydropterin + Triphosphate (R04286, EC 4.2.3.12). Catalysed by 6-pyruvoyltetrahydropterin/6-carboxytetrahydropterin synthase: queD.
* GTP => (8S)-3',8-Cyclo-7,8-dihydroguanosine 5'-triphosphate. GTP + S-Adenosyl-L-methionine + Reduced acceptor <=> (8S)-3',8-Cyclo-7,8-dihydroguanosine 5'-triphosphate + 5'-Deoxyadenosine + L-Methionine + Acceptor (R09394, EC 4.1.99.22). Catalysed by GTP 3',8-cyclase: moaA (SeAg_B0837).
* (8S)-3',8-Cyclo-7,8-dihydroguanosine 5'-triphosphate => Precursor Z. (8S)-3',8-Cyclo-7,8-dihydroguanosine 5'-triphosphate + H2O <=> Precursor Z + Diphosphate (R11372, EC 4.6.1.17). Catalysed by cyclic pyranopterin monophosphate synthase: moaC (SeAg_B0839).
* 7,8-Dihydroneopterin => 7,8-Dihydroxanthopterin. 7,8-Dihydroneopterin + Oxygen <=> 7,8-Dihydroxanthopterin + Formate + Glycolaldehyde (R11037, EC 1.13.11.81). Catalysed by 7,8-dihydroneopterin aldolase/epimerase/oxygenase: folB.
* 7,8-Dihydroneopterin <=> 7,8-Dihydromonapterin (R11073, EC 5.1.99.8). Catalysed by 7,8-dihydroneopterin aldolase/epimerase/oxygenase: folB.
* 4-(beta-D-Ribofuranosyl)aniline 5'-phosphate + 6-Hydroxymethyl-7,8-dihydropterin diphosphate => N-[(7,8-Dihydropterin-6-yl)methyl]-4-(beta-D-ribofuranosyl)aniline 5'-phosphate. 6-Hydroxymethyl-7,8-dihydropterin diphosphate + 4-(beta-D-Ribofuranosyl)aniline 5'-phosphate <=> N-[(7,8-Dihydropterin-6-yl)methyl]-4-(beta-D-ribofuranosyl)aniline 5'-phosphate + Diphosphate (R10339, EC 2.5.1.105). Catalysed by 7,8-dihydropterin-6-yl-methyl-4-(beta-D-ribofuranosyl)aminobenzene 5'-phosphate synthase: SeAg_B3081.
* Dihydrofolate <=> Folate. Dihydrofolate + NAD+ <=> Folate + NADH + H+ (R02235, EC 1.5.1.3). Catalysed by dihydrofolate reductase: folA.
* Folate => Tetrahydrofolate. Tetrahydrofolate + 2 NAD+ <=> Folate + 2 NADH + 2 H+ (R00937, EC 1.5.1.3). Catalysed by dihydrofolate reductase: folA.
* Tetrahydrofolate <=> THF-L-glutamate. ATP + Tetrahydrofolate + L-Glutamate <=> ADP + Orthophosphate + THF-L-glutamate (R00942, EC 6.3.2.17). Catalysed by dihydrofolate synthase / folylpolyglutamate synthase: folC.
* Folate => Tetrahydrofolate. Tetrahydrofolate + 2 NADP+ <=> Folate + 2 NADPH + 2 H+ (R00940, EC 1.5.1.3). Catalysed by dihydrofolate reductase: folA.
* Dihydrofolate <=> Folate. Dihydrofolate + NADP+ <=> Folate + NADPH + H+ (R02236, EC 1.5.1.3). Catalysed by dihydrofolate reductase: folA.
* 7,8-Dihydrobiopterin => Tetrahydrobiopterin. Tetrahydrobiopterin + NADP+ <=> 7,8-Dihydrobiopterin + NADPH + H+ (R11765, EC 1.5.1.3). Catalysed by dihydrofolate reductase: folA.
* Chorismate => 4-Amino-4-deoxychorismate. Chorismate + L-Glutamine <=> 4-Amino-4-deoxychorismate + L-Glutamate (R01716, EC 2.6.1.85). Catalysed by para-aminobenzoate synthetase component II: pabA (SeAg_B3666); para-aminobenzoate synthetase component I: pabB (SeAg_B1307).
* 4-Amino-4-deoxychorismate => 4-Aminobenzoate. 4-Amino-4-deoxychorismate <=> 4-Aminobenzoate + Pyruvate (R05553, EC 4.1.3.38). Catalysed by 4-amino-4-deoxychorismate lyase: pabC (SeAg_B1988).
* THF-polyglutamate <=> THF-polyglutamate. ATP + THF-polyglutamate(n) + L-Glutamate <=> ADP + Orthophosphate + THF-polyglutamate(n+1) (R04241, EC 6.3.2.17). Catalysed by dihydrofolate synthase / folylpolyglutamate synthase: folC.

The pathway described above: Folate biosynthesis - Salmonella enterica subsp. enterica serovar Agona SL483
KEGG pathway sea00790
Class: Metabolism > Metabolism of cofactors and vitamins

[Modules complete in this genome]
* Tetrahydrofolate biosynthesis, GTP => THF (M00126)
* Molybdenum cofactor biosynthesis, GTP => molybdenum cofactor (M00880)
* PreQ1 biosynthesis, GTP => 7-Aminomethyl-7-deazaguanine (M00988)
